filtered-Reactions.tbl (DriesClose/Validation-PaRMMoSaHN): Entner-Doudoroff pathway II (non-phosphorylative)
Organism: an organism or community that the file does not name
12 reactions and 7 genes.

reaction | equation | compartment | EC | gene rule | PMID
rxn01121_c0: D-gluconate hydro-lyase (2-dehydro-3-deoxy-D-gluconate-forming) | GLCN -> H2O + 2-keto-3-deoxygluconate | cytosol | 4.2.1.140, 4.2.1.39 | KDHFCO_06695 | -
rxn02936_c0: 3-Phospho-D-erythronate hydro-lyase | 3-Phospho-D-erythronate <-> H2O + Phosphoenol-4-deoxy-3-tetrulosonate | cytosol | 4.2.1.11 | KDHFCO_01500 or KDHFCO_01505 or KDHFCO_03280 | -
rxn08647_c0: ATP:(R)-glycerate 2-phosphotransferase | ATP + Glycerate -> H+ + ADP + 2-Phospho-D-glycerate | cytosol | 2.7.1.31 | KDHFCO_08775 or KDHFCO_08780 | -
rxn00459_c0: 2-phospho-D-glycerate hydro-lyase (phosphoenolpyruvate-forming) | 2-Phospho-D-glycerate <-> H2O + Phosphoenolpyruvate | cytosol | 4.2.1.11 | KDHFCO_01500 or KDHFCO_01505 or KDHFCO_03280 | -
rxn00148_c0: ATP:pyruvate 2-O-phosphotransferase | H+ + ADP + Phosphoenolpyruvate -> Pyruvate + ATP | cytosol | 2.7.1.40 | KDHFCO_05865 | -
rxn00304_c0: GTP:pyruvate 2-O-phosphotransferase | H+ + Phosphoenolpyruvate + GDP -> Pyruvate + GTP | cytosol | 2.7.1.40 | KDHFCO_05865 | -
rxn00411_c0: CTP:pyruvate 2-O-phosphotransferase | H+ + Phosphoenolpyruvate + CDP -> Pyruvate + CTP | cytosol | 2.7.1.40 | KDHFCO_05865 | -
rxn00460_c0: UTP:pyruvate 2-O-phosphotransferase | H+ + UDP + Phosphoenolpyruvate -> Pyruvate + UTP | cytosol | 2.7.1.40 | KDHFCO_05865 | -
rxn00517_c0: ITP:pyruvate 2-O-phosphotransferase | H+ + Phosphoenolpyruvate + IDP -> Pyruvate + ITP | cytosol | 2.7.1.40 | KDHFCO_05865 | -
rxn00840_c0: dATP:pyruvate 2-O-phosphotransferase | H+ + Phosphoenolpyruvate + dADP -> Pyruvate + dATP | cytosol | 2.7.1.40 | KDHFCO_05865 | -
rxn01354_c0: dGTP:pyruvate 2-O-phosphotransferase | H+ + Phosphoenolpyruvate + dGDP -> Pyruvate + dGTP | cytosol | 2.7.1.40 | KDHFCO_05865 | -
rxn01667_c0: NTP:pyruvate O2-phosphotransferase | H+ + Phosphoenolpyruvate + NDP -> Pyruvate + NTP | cytosol | 2.7.1.40 | KDHFCO_05865 | -

Genes: KDHFCO_05865, KDHFCO_01500, KDHFCO_01505, KDHFCO_03280, KDHFCO_06695, KDHFCO_08775, KDHFCO_08780